C_perfringens_S107 (behzadk/ParaGEM): Pentose phosphate pathway
Organism: an organism or community that the file does not name
11 reactions and 10 genes.
The model file names no subsystems; reactions are grouped by the subsystem or pathway that their identifiers have in BiGG, VMH, KEGG or MetaCyc, so a group may be only a fragment of its pathway.

1. 2-dehydro-3-deoxy-phosphogluconate aldolase, EC 4.1.2.55
   2-Dehydro-3-deoxy-D-gluconate 6-phosphate => Glyceraldehyde 3-phosphate + Pyruvate  (cytosol)
   Genes: ABG83465_1

2. Transaldolase, EC 2.2.1.2
   Glyceraldehyde 3-phosphate + Sedoheptulose 7-phosphate <=> D-Erythrose 4-phosphate + D-Fructose 6-phosphate  (cytosol)
   Genes: ABG82298_1

3. Sedoheptulose 1,7-bisphosphate D-glyceraldehyde-3-phosphate-lyase, EC 4.1.2.13
   Sedoheptulose 1,7-bisphosphate <=> Dihydroxyacetone phosphate + D-Erythrose 4-phosphate  (cytosol)
   Genes: ABG84620_1

4. Transketolase, EC 2.2.1.1
   D-Erythrose 4-phosphate + D-Xylulose 5-phosphate <=> D-Fructose 6-phosphate + Glyceraldehyde 3-phosphate  (cytosol)
   Genes: ABG84362_1 and ABG84977_1

5. Transketolase, EC 2.2.1.1
   Alpha-D-Ribose 5-phosphate + D-Xylulose 5-phosphate <=> Glyceraldehyde 3-phosphate + Sedoheptulose 7-phosphate  (cytosol)
   Genes: ABG84362_1 and ABG84977_1

6. Phosphofructokinase (s7p), EC 2.7.1.11
   ATP + Sedoheptulose 7-phosphate => ADP + H+ + Sedoheptulose 1,7-bisphosphate  (cytosol)
   Genes: ABG82335_1

7. Glucose 6-phosphate dehydrogenase, EC 1.1.1.49
   D-Glucose 6-phosphate + NADP+ <=> 6-phospho-D-glucono-1,5-lactone + H+ + NADPH  (cytosol)

8. 6-phosphogluconolactonase, EC 3.1.1.31
   6-phospho-D-glucono-1,5-lactone + H2O => 6-Phospho-D-gluconate + H+  (cytosol)
   Genes: ABG84142_1

9. Glucose 6 phosphate isomerase, EC 5.3.1.9
   D-Glucose 6-phosphate <=> Beta D glucose 6 phosphate  (cytosol)
   Genes: ABG82971_1

10. Ribose-5-phosphate isomerase, EC 5.3.1.6
   Alpha-D-Ribose 5-phosphate <=> D-Ribulose 5-phosphate  (cytosol)
   Genes: ABG84020_1

11. Ribulose 5-phosphate 3-epimerase, EC 5.1.3.1
   D-Ribulose 5-phosphate <=> D-Xylulose 5-phosphate  (cytosol)
   Genes: ABG83740_1

Genes: ABG83465_1, ABG84620_1, ABG82971_1, ABG82335_1, ABG84142_1, ABG83740_1, ABG84020_1, ABG82298_1, ABG84362_1, ABG84977_1